EMBL GEMs Aphanizomenon flos aquae NIES 81: Citric Acid Cycle
Organism: Aphanizomenon flos aquae NIES 81
6 reactions and 6 genes.
The model file names no subsystems; reactions are grouped by the subsystem or pathway that their identifiers have in BiGG, VMH, KEGG or MetaCyc, so a group may be only a fragment of its pathway.

reaction | equation | compartment | EC | gene rule | PMID
FUM: Fumarase | Fumarate + H2O <-> L-Malate | cytosol | 4.2.1.2 | - | -
MDH: Malate dehydrogenase | L-Malate + NAD+ <-> H+ + NADH + Oxaloacetate | cytosol | 1.1.1.37 | WP_027400802.1 | -
CS: Citrate synthase | Acetyl-CoA + H2O + Oxaloacetate -> Citrate + CoA + H+ | cytosol | 2.3.3.3 | WP_027402452.1 | -
ACONT: Aconitase | Citrate <-> Isocitrate | cytosol | 4.2.1.3 | WP_027402621.1 | -
ICDHyr: Isocitrate dehydrogenase (NADP) | Isocitrate + NADP+ <-> 2-Oxoglutarate + CO2 + NADPH | cytosol | 1.1.1.42 | WP_027401596.1 | -
SUCOAS: Succinyl-CoA synthetase (ADP-forming) | ATP + CoA + Succinate <-> ADP + Phosphate + Succinyl-CoA | cytosol | 6.2.1.5 | WP_027404502.1 and WP_027404503.1 | -